iCW773_gpr_uniprot (tibbdc/ecCGL1): Methionine Metabolism
Organism: Corynebacterium glutamicum ATCC 13032
7 reactions and 11 genes.
The model file names no subsystems; reactions are grouped by the subsystem or pathway that their identifiers have in BiGG, VMH, KEGG or MetaCyc, so a group may be only a fragment of its pathway.

1. S-adenosylhomocysteine nucleosidase (AHCYSNS), EC 3.2.2.9
   S-Adenosyl-L-homocysteine + H2O → Adenine + S-Ribosyl-L-homocysteine  (cytosol)
   Genes: Cgl2802

2. homoserine O-acetyltransferase (HSST), EC 2.3.1.31
   Acetyl-CoA + L-Homoserine → O-Acetyl-L-homoserine + Coenzyme A  (cytosol)
   Genes: metX [Cgl0652] or CGL_RS04215 [Cgl0839]

3. L-methionine-S-oxide reductase (METSOXR1), EC 1.8.4.5
   L-Methionine Sulfoxide + Reduced thioredoxin → H2O + L-Methionine + Oxidized thioredoxin  (cytosol)
   Genes: Cgl3091 or msrA [Cgl2926]

4. methionine adenosyltransferase (METAT), EC 2.5.1.6
   ATP + H2O + L-Methionine → S-Adenosyl-L-methionine + Phosphate + Diphosphate  (cytosol)
   Genes: metK [Cgl1603]

5. cystathionine gamma-synthase (SHSL1), EC 2.5.1.48
   L-Cysteine + O-Succinyl-L-homoserine → L-Cystathionine + H+ + Succinate  (cytosol)
   Genes: CGL_RS12110 [Cgl2446] or CGL_RS13880 [Cgl2786]

6. cystathionine b-lyase (CYSTL), EC 4.4.1.8
   L-Cystathionine + H2O → L-Homocysteine + Ammonium + Pyruvate  (cytosol)
   Genes: Cgl2309

7. methionine synthase (METS), EC 2.1.1.13
   5-Methyltetrahydrofolate + L-Homocysteine → H+ + L-Methionine + 5,6,7,8-Tetrahydrofolate  (cytosol)
   Genes: metH [Cgl1507] and metE [Cgl1139]